# Cardiolipin Biosynthesis CL(14:0/18:2(9Z,12Z)/20:4(8Z,11Z,14Z,17Z)/20:4(8Z,11Z,14Z,17Z)) (SMP0096888, PW097911)

Organism: Drosophila melanogaster
Category: Metabolic

## Summary
Cardiolipin (CL) is an important component of the inner mitochondrial membrane where it constitutes about 20% of the total lipid composition. It is essential for the optimal function of numerous enzymes that are involved in mitochondrial energy metabolism (Wikipedia). Cardiolipin biosynthesis occurs mainly in the mitochondria, but there also exists an alternative synthesis route for CDP-diacylglycerol that takes place in the endoplasmic reticulum. This second route may supplement this pathway. All membrane-localized enzymes are coloured dark green in the image. First, dihydroxyacetone phosphate (or glycerone phosphate) from glycolysis is used by the cytosolic enzyme glycerol-3-phosphate dehydrogenase [NAD(+)] to synthesize sn-glycerol 3-phosphate. Second, the mitochondrial outer membrane enzyme glycerol-3-phosphate acyltransferase esterifies an acyl-group to the sn-1 position of sn-glycerol 3-phosphate to form 1-acyl-sn-glycerol 3-phosphate (lysophosphatidic acid or LPA). Third, the enzyme 1-acyl-sn-glycerol-3-phosphate acyltransferase converts LPA into phosphatidic acid (PA or 1,2-diacyl-sn-glycerol 3-phosphate) by esterifying an acyl-group to the sn-2 position of the glycerol backbone. PA is then transferred to the inner mitochondrial membrane to continue cardiolipin synthesis. Fourth, magnesium-dependent phosphatidate cytidylyltransferase catalyzes the conversion of PA into CDP-diacylglycerol. Fifth, CDP-diacylglycerol--glycerol-3-phosphate 3-phosphatidyltransferase synthesizes phosphatidylglycerophosphate (PGP). Sixth, phosphatidylglycerophosphatase and protein-tyrosine phosphatase dephosphorylates PGP to form phosphatidylglycerol (PG). Last, cardiolipin synthase catalyzes the synthesis of cardiolipin by transferring a phosphatidyl group from a second CDP-diacylglycerol to PG. It requires a divalent metal cation cofactor.

## Proteins
Phosphatidate cytidylyltransferase (CdsA-RA, B6IDT4); BcDNA.GH07066 (mino, Q9Y137); 1-acyl-sn-glycerol-3-phosphate acyltransferase (Agpat1, Q9VYJ4); Glycerol-3-phosphate dehydrogenase [NAD(+)], cytoplasmic (Gpdh, Q9VML0); CDP-diacylglycerol--glycerol-3-phosphate 3-phosphatidyltransferase (PL D, Q9VE36); Phosphatidylglycerophosphatase and protein-tyrosine phosphatase 1 (PTPMT1, Q9VCI6); Probable cardiolipin synthase (CMP-forming) (CLS, Q9VBN4)

## Metabolites
CDP-DG(14:0/18:2(9Z,12Z)); CDP-DG(20:4(8Z,11Z,14Z,17Z)/20:4(8Z,11Z,14Z,17Z)); CL(14:0/18:2(9Z,12Z)/20:4(8Z,11Z,14Z,17Z)/20:4(8Z,11Z,14Z,17Z)); Coenzyme A; Cytidine monophosphate; Cytidine triphosphate; Dihydroxyacetone phosphate; Glycerol 3-phosphate; Hydrogen Ion; LPA(14:0/0:0); Linoleoyl-CoA; NAD; NADH; PA(14:0/18:2(9Z,12Z)); PG(14:0/18:2(9Z,12Z)); PGP(14:0/18:2(9Z,12Z)); Phosphate; Pyrophosphate; Tetradecanoyl-CoA; Water

## Reactions and transport
1. NADH + Dihydroxyacetone phosphate + Hydrogen Ion => NAD + Glycerol 3-phosphate; catalysed by Glycerol-3-phosphate dehydrogenase [NAD(+)], cytoplasmic (Gpdh)
2. Tetradecanoyl-CoA + Glycerol 3-phosphate => Coenzyme A + LPA(14:0/0:0); catalysed by BcDNA.GH07066 (mino)
3. Linoleoyl-CoA + LPA(14:0/0:0) => Coenzyme A + PA(14:0/18:2(9Z,12Z)); catalysed by 1-acyl-sn-glycerol-3-phosphate acyltransferase (Agpat1)
4. Transport: PA(14:0/18:2(9Z,12Z)) [Mitochondrial Outer Membrane] => PA(14:0/18:2(9Z,12Z)) [Mitochondrial Inner Membrane]
5. Cytidine triphosphate + PA(14:0/18:2(9Z,12Z)) => CDP-DG(14:0/18:2(9Z,12Z)) + Pyrophosphate; catalysed by Phosphatidate cytidylyltransferase (CdsA-RA); EC 2.7.7.41
6. CDP-DG(14:0/18:2(9Z,12Z)) + Glycerol 3-phosphate => PGP(14:0/18:2(9Z,12Z)) + Cytidine monophosphate; catalysed by CDP-diacylglycerol--glycerol-3-phosphate 3-phosphatidyltransferase (PL D); EC 2.7.8.5
7. PGP(14:0/18:2(9Z,12Z)) + Water => PG(14:0/18:2(9Z,12Z)) + Phosphate; catalysed by Phosphatidylglycerophosphatase and protein-tyrosine phosphatase 1 (PTPMT1)
8. PG(14:0/18:2(9Z,12Z)) + CDP-DG(20:4(8Z,11Z,14Z,17Z)/20:4(8Z,11Z,14Z,17Z)) => Cytidine monophosphate + CL(14:0/18:2(9Z,12Z)/20:4(8Z,11Z,14Z,17Z)/20:4(8Z,11Z,14Z,17Z)); catalysed by Probable cardiolipin synthase (CMP-forming) (CLS)

## Linked pathways
Glycolysis via Dihydroxyacetone phosphate

## References
PMID 21676256, PMID 22409430